One subsystem of iEcan (maureencarey/paradigm), a genome-scale metabolic model of an organism or community that the file does not name: 6 reactions and 1 gene.
The model file names no subsystems; reactions are grouped by the subsystem or pathway that their identifiers have in BiGG, VMH, KEGG or MetaCyc, so a group may be only a fragment of its pathway.

1. Glucose-6-phosphate-1-dehydrogenase (g6p-A), EC 1.1.1.49
   Alpha-D-glucose 6 phosphate + NADP+ -> 6-phospho-D-glucono-1,5-lactone + H+ + NADPH  (cytoplasm)

2. 6-phosphogluconolactonase, EC 3.1.1.31
   6-phospho-D-glucono-1,5-lactone + H2O -> 6-Phospho-D-gluconate + H+  (cytoplasm)
   Genes: ECANGB1_1955

3. 6-Phosphogluconolactonase
   3 6-phospho-D-glucono-1,5-lactone + 3 H2O -> 3 6-Phospho-D-gluconate + 3 H+  (cytoplasm)

4. Glucose 6-phosphate dehydrogenase, EC 1.1.1.363, 1.1.1.49
   D-Glucose 6-phosphate + NADP+ -> 6-phospho-D-glucono-1,5-lactone + H+ + NADPH  (cytoplasm)

5. Beta-D-Glucose-6-phosphate NADP+ 1-oxoreductase, EC 1.1.1.363, 1.1.1.49
   Beta D glucose 6 phosphate + NADP+ -> 6-phospho-D-glucono-1,5-lactone + H+ + NADPH  (cytoplasm)

6. Ribose-5-phosphate isomerase, EC 5.3.1.6
   Alpha-D-Ribose 5-phosphate <-> D-Ribulose 5-phosphate  (cytoplasm)

Subsystem: Pentose phosphate pathway